One subsystem of AGORA2 Streptococcus salivarius M18, a genome-scale metabolic model of Streptococcus salivarius M18, version 2.01: 4 reactions and 7 genes.

1. Oxaloacetate Decarboxylase, EC 1.1.1.38, 1.1.1.40, 4.1.1.-, 4.1.1.3
   H+ + Oxaloacetate => CO2 + Pyruvate  (cytosol)
   Genes: WP_004182973.1 or SSALIVM18_RS07105

2. ATP:(R)-Glycerate 3-Phosphotransferase Ec:2.7.1.31
   ATP + D-glycerate => 3-Phospho-D-glycerate + ADP + H+  (cytosol)
   Genes: (SSALIVM18_RS03070 or WP_004182927.1 or SSALIVM18_RS06750) or SSALIVM18_RS03890

3. Isocitrate:NADP+ Oxidoreductase (Decarboxylating) Ec:1.1.1.42
   Isocitrate + NADP+ <=> oxalatosuccinate(3-) + H+ + NADPH  (cytosol)
   Genes: SSALIVM18_RS05945

4. Oxalosuccinate:NADP+ Oxidoreductase (Decarboxylating) Ec:1.1.1.42
   oxalatosuccinate(3-) + H+ => 2-Oxoglutarate + CO2  (cytosol)
   Genes: SSALIVM18_RS05945

Genes: WP_004182973.1, SSALIVM18_RS07105, SSALIVM18_RS05945, SSALIVM18_RS03070, WP_004182927.1, SSALIVM18_RS06750, SSALIVM18_RS03890

Subsystem: Unassigned